A KEGG organism pathway
Organism: Rhodovulum sp. MB263 (Prokaryotes > Bacteria > Alphaproteobacteria > Rhodovulum) (part 3 of 8)
Genes are placed on KEGG's reference pathway by orthology. The organism may not use every step.

Reaction sequence 28
3) 5,10-Methenyltetrahydrofolate <=> 10-Formyltetrahydrofolate. 5,10-Methenyltetrahydrofolate + H2O <=> 10-Formyltetrahydrofolate + H+ (R01655, EC 3.5.4.9). Catalysed by methylenetetrahydrofolate dehydrogenase (NADP+) / methenyltetrahydrofolate cyclohydrolase: B5V46_04895.
4) 10-Formyltetrahydrofolate <=> Tetrahydrofolate. Tetrahydrofolate + Formate + ATP <=> ADP + Orthophosphate + 10-Formyltetrahydrofolate (R00943, EC 6.3.4.3). Catalysed by formate--tetrahydrofolate ligase: B5V46_04885.

Reaction sequence 29
1) beta-D-Glucose 6-phosphate <=> D-Glucono-1,5-lactone 6-phosphate. beta-D-Glucose 6-phosphate + NADP+ <=> D-Glucono-1,5-lactone 6-phosphate + NADPH + H+ (R02736, EC 1.1.1.363, 1.1.1.49). Catalysed by glucose-6-phosphate 1-dehydrogenase: B5V46_06745.
2) D-Glucono-1,5-lactone 6-phosphate <=> 6-Phospho-D-gluconate. D-Glucono-1,5-lactone 6-phosphate + H2O <=> 6-Phospho-D-gluconate (R02035, EC 3.1.1.31). Catalysed by 6-phosphogluconolactonase: B5V46_06750.
3) 6-Phospho-D-gluconate <=> 2-Dehydro-3-deoxy-6-phospho-D-gluconate. 6-Phospho-D-gluconate <=> 2-Dehydro-3-deoxy-6-phospho-D-gluconate + H2O (R02036, EC 4.2.1.12). Catalysed by phosphogluconate dehydratase: B5V46_08175.
4) 2-Dehydro-3-deoxy-6-phospho-D-gluconate <=> D-Glyceraldehyde 3-phosphate + Pyruvate (R05605, EC 4.1.2.14). Catalysed by 2-dehydro-3-deoxyphosphogluconate aldolase / (4S)-4-hydroxy-2-oxoglutarate aldolase: B5V46_08170.

Reaction sequence 30
1) Glycine + Lipoylprotein <=> [Protein]-S8-aminomethyldihydrolipoyllysine + CO2 (R03425, EC 1.4.4.2). Catalysed by glycine cleavage system P protein (glycine dehydrogenase): B5V46_13040.
2) [Protein]-S8-aminomethyldihydrolipoyllysine + Tetrahydrofolate <=> Dihydrolipoylprotein + 5,10-Methylenetetrahydrofolate + Ammonia (R04125, EC 2.1.2.10). Catalysed by glycine cleavage system T protein (aminomethyltransferase): gcvT (B5V46_13050).
3) Dihydrolipoylprotein <=> Lipoylprotein. Dihydrolipoylprotein + NAD+ <=> Lipoylprotein + NADH + H+ (R03815, EC 1.8.1.4). Catalysed by dihydrolipoyl dehydrogenase: B5V46_10055, B5V46_14600.
4) From the substrate of step 2: Glycine + Tetrahydrofolate <=> Ammonia + 5,10-Methylenetetrahydrofolate. Glycine + Tetrahydrofolate + NAD+ <=> 5,10-Methylenetetrahydrofolate + Ammonia + CO2 + NADH + H+ (R01221, EC 1.4.1.27). Catalysed by glycine cleavage system P protein (glycine dehydrogenase): B5V46_13040; dihydrolipoyl dehydrogenase: B5V46_10055, B5V46_14600; glycine cleavage system T protein (aminomethyltransferase): gcvT; glycine cleavage system H protein: B5V46_13045.

Reaction sequence 31
1) 3-Methyl-2-oxobutanoic acid + Acetyl-CoA <=> alpha-Isopropylmalate. alpha-Isopropylmalate + CoA <=> Acetyl-CoA + 3-Methyl-2-oxobutanoic acid + H2O (R01213, EC 2.3.3.13). Catalysed by 2-isopropylmalate synthase: B5V46_03870, B5V46_06690.
2) alpha-Isopropylmalate => (2R,3S)-3-Isopropylmalate. alpha-Isopropylmalate <=> 2-Isopropylmaleate + H2O (R03968, EC 4.2.1.33). Catalysed by 3-isopropylmalate/(R)-2-methylmalate dehydratase large subunit: B5V46_17155; 3-isopropylmalate/(R)-2-methylmalate dehydratase small subunit: B5V46_17165. Then: (2R,3S)-3-Isopropylmalate <=> 2-Isopropylmaleate + H2O (R04001, EC 4.2.1.33). Catalysed by 3-isopropylmalate/(R)-2-methylmalate dehydratase large subunit: B5V46_17155; 3-isopropylmalate/(R)-2-methylmalate dehydratase small subunit: B5V46_17165.
3) (2R,3S)-3-Isopropylmalate <=> 4-Methyl-2-oxopentanoate. (2R,3S)-3-Isopropylmalate + NAD+ <=> (2S)-2-Isopropyl-3-oxosuccinate + NADH + H+ (R04426, EC 1.1.1.85). Catalysed by 3-isopropylmalate dehydrogenase: B5V46_17175. Then: 4-Methyl-2-oxopentanoate + CO2 <=> (2S)-2-Isopropyl-3-oxosuccinate (R01652). Non-enzymatic.

Reaction sequence 32 (genes listed for only part of it)
1) Acetyl-CoA <=> Malonyl-CoA. ATP + Acetyl-CoA + HCO3- <=> ADP + Orthophosphate + Malonyl-CoA (R00742, EC 6.4.1.2). Catalysed by acetyl-CoA carboxylase, biotin carboxylase subunit: B5V46_05210; acetyl-CoA carboxylase carboxyl transferase subunit alpha: B5V46_11885; acetyl-CoA carboxylase carboxyl transferase subunit beta: B5V46_01020; acetyl-CoA carboxylase biotin carboxyl carrier protein: B5V46_05215.
2) Malonyl-CoA <=> Malonyl-[acyl-carrier protein]. Malonyl-CoA + Acyl-carrier protein <=> CoA + Malonyl-[acyl-carrier protein] (R01626, EC 2.3.1.39). Catalysed by [acyl-carrier-protein] S-malonyltransferase: B5V46_10520.
3) From the substrate of step 1: Acetyl-CoA <=> Acetyl-[acyl-carrier protein]. Reaction R01624. No gene is listed for this step.
4) Acetyl-[acyl-carrier protein] + Malonyl-[acyl-carrier protein] <=> Acetoacetyl-[acp]. Reaction R04355 (B5V46_13470, B5V46_05655), as in step 1 of reaction sequence 1.
  Alternative to steps 3-4: Acetyl-CoA + Malonyl-[acyl-carrier protein] <=> Acetoacetyl-[acp]. Acetyl-CoA + Malonyl-[acyl-carrier protein] <=> Acetoacetyl-[acp] + CoA + CO2 (R10707, EC 2.3.1.180). Catalysed by 3-oxoacyl-[acyl-carrier-protein] synthase III: B5V46_06630.

Reaction sequence 33
1) D-Glucose 1-phosphate <=> dTDP-glucose. dTTP + D-Glucose 1-phosphate <=> Diphosphate + dTDP-glucose (R02328, EC 2.7.7.24). Catalysed by glucose-1-phosphate thymidylyltransferase: B5V46_19380.
2) dTDP-glucose <=> dTDP-4-oxo-6-deoxy-D-glucose. dTDP-glucose <=> dTDP-4-oxo-6-deoxy-D-glucose + H2O (R06513, EC 4.2.1.46). Catalysed by dTDP-glucose 4,6-dehydratase: B5V46_19390.
3) dTDP-4-oxo-6-deoxy-D-glucose <=> dTDP-4-dehydro-beta-L-rhamnose (R06514, EC 5.1.3.13). Catalysed by dTDP-4-dehydrorhamnose 3,5-epimerase: B5V46_19395.
4) dTDP-4-dehydro-beta-L-rhamnose <=> dTDP-L-rhamnose. dTDP-L-rhamnose + NADP+ <=> dTDP-4-dehydro-beta-L-rhamnose + NADPH + H+ (R02777, EC 1.1.1.133). Catalysed by dTDP-4-dehydrorhamnose reductase: B5V46_19385.

Reaction sequence 34 (genes listed for only part of it)
1) D-Glucose 1-phosphate <=> UDP-glucose. UTP + D-Glucose 1-phosphate <=> Diphosphate + UDP-glucose (R00289, EC 2.7.7.9). Catalysed by UTP--glucose-1-phosphate uridylyltransferase: B5V46_00665, B5V46_02900, B5V46_12170.
2) UDP-glucose <=> Amylose. Reaction R00292. No gene is listed for this step.
3) From the substrate of step 1: D-Glucose 1-phosphate <=> ADP-glucose. ATP + D-Glucose 1-phosphate <=> Diphosphate + ADP-glucose (R00948, EC 2.7.7.27). Catalysed by glucose-1-phosphate adenylyltransferase: B5V46_08865.
4) ADP-glucose <=> Amylose. ADP-glucose + Amylose <=> ADP + Amylose (R02421, EC 2.4.1.21). Catalysed by starch synthase: B5V46_08870.
5) Amylose <=> Starch (R02110, EC 2.4.1.18). Catalysed by 1,4-alpha-glucan branching enzyme: B5V46_07295, B5V46_08860.

Reaction sequence 35
1) Octanoyl-[acp] <=> [Lipoyl-carrier protein E2]-N6-octanoyl-L-lysine. Octanoyl-[acp] + Lipoyl-carrier protein E2 <=> [Lipoyl-carrier protein E2]-N6-octanoyl-L-lysine + Acyl-carrier protein (R12427, EC 2.3.1.181). Catalysed by lipoyl(octanoyl) transferase: B5V46_10690.
2) [Lipoyl-carrier protein E2]-N6-octanoyl-L-lysine <=> Enzyme N6-(dihydrolipoyl)lysine. [Lipoyl-carrier protein E2]-N6-octanoyl-L-lysine + [Fe-S] cluster scaffold protein carrying a [4Fe-4S]2+ cluster + 2 S-Adenosyl-L-methionine + 2 Reduced [2Fe-2S] ferredoxin + 8 H+ <=> Enzyme N6-(dihydrolipoyl)lysine + [Fe-S] cluster scaffold protein + 2 Hydrogen sulfide + 4 Fe2+ + 2 L-Methionine + 2 5'-Deoxyadenosine + 2 Oxidized [2Fe-2S] ferredoxin (R12423, EC 2.8.1.8). Catalysed by lipoyl synthase: B5V46_11825.
3) From the substrate of step 1: Octanoyl-[acp] <=> [Glycine cleavage system H]-N6-octanoyl-L-lysine. Octanoyl-[acp] + Glycine cleavage system H <=> [Glycine cleavage system H]-N6-octanoyl-L-lysine + Acyl-carrier protein (R12428, EC 2.3.1.181). Catalysed by lipoyl(octanoyl) transferase: B5V46_10690.
4) [Glycine cleavage system H]-N6-octanoyl-L-lysine <=> Dihydrolipoylprotein. [Glycine cleavage system H]-N6-octanoyl-L-lysine + [Fe-S] cluster scaffold protein carrying a [4Fe-4S]2+ cluster + 2 S-Adenosyl-L-methionine + 2 Reduced [2Fe-2S] ferredoxin + 8 H+ <=> Dihydrolipoylprotein + [Fe-S] cluster scaffold protein + 2 Hydrogen sulfide + 4 Fe2+ + 2 L-Methionine + 2 5'-Deoxyadenosine + 2 Oxidized [2Fe-2S] ferredoxin (R12424, EC 2.8.1.8). Catalysed by lipoyl synthase: B5V46_11825.

Reaction sequence 36
1) 5-(2-Hydroxyethyl)-4-methylthiazole <=> 4-Methyl-5-(2-phosphooxyethyl)thiazole. ATP + 5-(2-Hydroxyethyl)-4-methylthiazole <=> ADP + 4-Methyl-5-(2-phosphooxyethyl)thiazole (R04448, EC 2.7.1.50). Catalysed by hydroxyethylthiazole kinase: B5V46_07580.
2) New starting compound: 4-Amino-5-hydroxymethyl-2-methylpyrimidine <=> 4-Amino-2-methyl-5-(phosphooxymethyl)pyrimidine. ATP + 4-Amino-5-hydroxymethyl-2-methylpyrimidine <=> ADP + 4-Amino-2-methyl-5-(phosphooxymethyl)pyrimidine (R03471, EC 2.7.1.49). Catalysed by hydroxymethylpyrimidine/phosphomethylpyrimidine kinase: B5V46_10440.
3) 4-Amino-2-methyl-5-(phosphooxymethyl)pyrimidine <=> 4-Amino-5-hydroxymethyl-2-methylpyrimidine diphosphate. ATP + 4-Amino-2-methyl-5-(phosphooxymethyl)pyrimidine <=> ADP + 4-Amino-5-hydroxymethyl-2-methylpyrimidine diphosphate (R04509, EC 2.7.4.7). Catalysed by hydroxymethylpyrimidine/phosphomethylpyrimidine kinase: B5V46_10440.
4) 4-Amino-5-hydroxymethyl-2-methylpyrimidine diphosphate + 4-Methyl-5-(2-phosphooxyethyl)thiazole <=> Thiamin monophosphate. 4-Amino-5-hydroxymethyl-2-methylpyrimidine diphosphate + 4-Methyl-5-(2-phosphooxyethyl)thiazole <=> Diphosphate + Thiamin monophosphate (R03223, EC 2.5.1.3). Catalysed by thiamine-phosphate pyrophosphorylase: B5V46_07015, B5V46_07575.

Reaction sequence 37
1) 3-Phospho-D-glycerate <=> 3-Phosphonooxypyruvate. 3-Phospho-D-glycerate + NAD+ <=> 3-Phosphonooxypyruvate + NADH + H+ (R01513, EC 1.1.1.95). Catalysed by D-3-phosphoglycerate dehydrogenase / 2-oxoglutarate reductase: B5V46_01505, B5V46_15605.
2) 3-Phosphonooxypyruvate <=> O-Phospho-L-serine. O-Phospho-L-serine + 2-Oxoglutarate <=> 3-Phosphonooxypyruvate + L-Glutamate (R04173, EC 2.6.1.52). Catalysed by phosphoserine aminotransferase: B5V46_01500.
3) O-Phospho-L-serine <=> L-Serine. O-Phospho-L-serine + H2O <=> L-Serine + Orthophosphate (R00582, EC 3.1.3.3). Catalysed by phosphoserine phosphatase: B5V46_17365.

Reaction sequence 38
1) Chorismate <=> Prephenate (R01715, EC 5.4.99.5). Catalysed by chorismate mutase: B5V46_03750.
2) Prephenate <=> Phenylpyruvate. Prephenate <=> Phenylpyruvate + H2O + CO2 (R01373, EC 4.2.1.51). Catalysed by prephenate dehydratase: B5V46_02660.
3) Phenylpyruvate <=> L-Phenylalanine. L-Phenylalanine + 2-Oxoglutarate <=> Phenylpyruvate + L-Glutamate (R00694, EC 2.6.1.1, 2.6.1.57, 2.6.1.9). Catalysed by aspartate aminotransferase: B5V46_10315, B5V46_18565; histidinol-phosphate aminotransferase: B5V46_14235, B5V46_15590; aromatic-amino-acid transaminase: B5V46_01160.

Reaction sequence 39
1) Dimethylallyl diphosphate + Isopentenyl diphosphate <=> Geranyl diphosphate. Dimethylallyl diphosphate + Isopentenyl diphosphate <=> Diphosphate + Geranyl diphosphate (R01658, EC 2.5.1.1). Catalysed by farnesyl diphosphate synthase: B5V46_00790; geranylgeranyl diphosphate synthase, type II: B5V46_17500.
2) Geranyl diphosphate + Isopentenyl diphosphate <=> trans,trans-Farnesyl diphosphate. Geranyl diphosphate + Isopentenyl diphosphate <=> Diphosphate + trans,trans-Farnesyl diphosphate (R02003, EC 2.5.1.10). Catalysed by farnesyl diphosphate synthase: B5V46_00790; geranylgeranyl diphosphate synthase, type II: B5V46_17500.
3) trans,trans-Farnesyl diphosphate + Isopentenyl diphosphate <=> Geranylgeranyl diphosphate. trans,trans-Farnesyl diphosphate + Isopentenyl diphosphate <=> Diphosphate + Geranylgeranyl diphosphate (R02061, EC 2.5.1.29). Catalysed by geranylgeranyl diphosphate synthase, type II: B5V46_17500.

Reaction sequence 40
1) Chorismate <=> Prephenate. Reaction R01715 (B5V46_03750), as in step 1 of reaction sequence 38.
2) Prephenate <=> L-Arogenate. Oxaloacetate + L-Arogenate <=> L-Aspartate + Prephenate (R01731, EC 2.6.1.57). Catalysed by aromatic-amino-acid transaminase: B5V46_01160.
3) L-Arogenate <=> L-Tyrosine. L-Arogenate + NAD+ <=> L-Tyrosine + CO2 + NADH + H+ (R00732, EC 1.3.1.43). Catalysed by cyclohexadieny/prephenate dehydrogenase: B5V46_15585.

Reaction sequence 41
1) L-Glutamate <=> L-Glutamyl 5-phosphate. ATP + L-Glutamate <=> ADP + L-Glutamyl 5-phosphate (R00239, EC 2.7.2.11). Catalysed by glutamate 5-kinase: B5V46_06985.
2) L-Glutamyl 5-phosphate <=> L-Glutamate 5-semialdehyde. L-Glutamate 5-semialdehyde + Orthophosphate + NADP+ <=> L-Glutamyl 5-phosphate + NADPH + H+ (R03313, EC 1.2.1.41). Catalysed by glutamate-5-semialdehyde dehydrogenase: B5V46_06990.
3) L-Glutamate 5-semialdehyde <=> (S)-1-Pyrroline-5-carboxylate. L-Glutamate 5-semialdehyde <=> (S)-1-Pyrroline-5-carboxylate + H2O (R03314). Non-enzymatic.
4) (S)-1-Pyrroline-5-carboxylate <=> L-Proline. L-Proline + NADP+ <=> (S)-1-Pyrroline-5-carboxylate + NADPH + H+ (R01251, EC 1.5.1.2). Catalysed by pyrroline-5-carboxylate reductase: B5V46_05945.

Reaction sequence 42
1) Phosphatidate <=> CDP-diacylglycerol. CTP + Phosphatidate <=> Diphosphate + CDP-diacylglycerol (R01799, EC 2.7.7.41). Catalysed by phosphatidate cytidylyltransferase: B5V46_09615.
2) CDP-diacylglycerol <=> Phosphatidylserine. CDP-diacylglycerol + L-Serine <=> CMP + Phosphatidylserine (R01800, EC 2.7.8.8). Catalysed by CDP-diacylglycerol---serine O-phosphatidyltransferase: B5V46_04380.
3) Phosphatidylserine <=> Phosphatidylethanolamine. Phosphatidylserine <=> Phosphatidylethanolamine + CO2 (R02055, EC 4.1.1.65). Catalysed by phosphatidylserine decarboxylase: B5V46_04375.

Reaction sequence 43
1) Carbamoyl phosphate + L-Ornithine <=> L-Citrulline. Carbamoyl phosphate + L-Ornithine <=> Orthophosphate + L-Citrulline (R01398, EC 2.1.3.3). Catalysed by ornithine carbamoyltransferase: B5V46_12155.
2) L-Citrulline + L-Aspartate <=> N-(L-Arginino)succinate. ATP + L-Citrulline + L-Aspartate <=> AMP + Diphosphate + N-(L-Arginino)succinate (R01954, EC 6.3.4.5). Catalysed by argininosuccinate synthase: B5V46_00475.
3) N-(L-Arginino)succinate <=> L-Arginine + Fumarate. N-(L-Arginino)succinate <=> Fumarate + L-Arginine (R01086, EC 4.3.2.1). Catalysed by argininosuccinate lyase: B5V46_11945.

Reaction sequence 44
1) D-Fructose 6-phosphate <=> D-Mannose 6-phosphate. D-Mannose 6-phosphate <=> D-Fructose 6-phosphate (R00772, EC 5.3.1.8). Catalysed by mannose-1-phosphate guanylyltransferase / mannose-6-phosphate isomerase: B5V46_19230.
2) D-Mannose 6-phosphate <=> D-Mannose 1-phosphate (R01818, EC 5.4.2.8). Catalysed by phosphomannomutase: B5V46_19275.
3) D-Mannose 1-phosphate <=> GDP-mannose. GTP + D-Mannose 1-phosphate <=> Diphosphate + GDP-mannose (R00885, EC 2.7.7.13). Catalysed by mannose-1-phosphate guanylyltransferase / mannose-6-phosphate isomerase: B5V46_19230.

Reaction sequence 45
1) L-Serine <=> O-Acetyl-L-serine. L-Serine + Acetyl-CoA <=> O-Acetyl-L-serine + CoA (R00586, EC 2.3.1.30). Catalysed by serine O-acetyltransferase: B5V46_11585.
2) O-Acetyl-L-serine + Hydrogen sulfide <=> L-Cysteine. O-Acetyl-L-serine + Hydrogen sulfide <=> L-Cysteine + Acetate (R00897, EC 2.5.1.47). Catalysed by cysteine synthase: B5V46_10625, B5V46_11890.

Reaction sequence 46
1) L-Glutamate <=> gamma-L-Glutamyl-L-cysteine. ATP + L-Glutamate + L-Cysteine <=> ADP + Orthophosphate + gamma-L-Glutamyl-L-cysteine (R00894, EC 6.3.2.2). Catalysed by glutamate---cysteine ligase: B5V46_13565; glutamate---cysteine ligase / carboxylate-amine ligase: B5V46_10005.
2) gamma-L-Glutamyl-L-cysteine <=> Glutathione. ATP + gamma-L-Glutamyl-L-cysteine + Glycine <=> ADP + Orthophosphate + Glutathione (R00497, EC 6.3.2.3). Catalysed by glutathione synthase: B5V46_04670.

Reaction sequence 47
1) Acetyl-CoA <=> Acetyl phosphate. Acetyl-CoA + Orthophosphate <=> CoA + Acetyl phosphate (R00230, EC 2.3.1.8). Catalysed by putative phosphotransacetylase: B5V46_15190.
2) Acetyl phosphate <=> Acetate. ATP + Acetate <=> ADP + Acetyl phosphate (R00315, EC 2.7.2.1). Catalysed by acetate kinase: B5V46_11690, B5V46_15150.

Reaction sequence 48
1) (S)-Malate <=> Pyruvate + CO2. (S)-Malate + NADP+ <=> Pyruvate + CO2 + NADPH + H+ (R00216, EC 1.1.1.40). Catalysed by malate dehydrogenase (oxaloacetate-decarboxylating)(NADP+): B5V46_00465.
2) Pyruvate <=> Phosphoenolpyruvate. ATP + Pyruvate + Orthophosphate <=> AMP + Phosphoenolpyruvate + Diphosphate (R00206, EC 2.7.9.1). Catalysed by pyruvate, orthophosphate dikinase: B5V46_04015.

Reaction sequence 49
1) L-Proline <=> (S)-1-Pyrroline-5-carboxylate. L-Proline + Quinone <=> (S)-1-Pyrroline-5-carboxylate + Hydroquinone (R01253, EC 1.5.5.2). Catalysed by RHH-type transcriptional regulator, proline utilization regulon repressor / proline dehydrogenase / delta 1-pyrroline-5-carboxylate dehydrogenase: B5V46_10205.
2) (S)-1-Pyrroline-5-carboxylate <=> L-Glutamate 5-semialdehyde. L-Glutamate 5-semialdehyde <=> (S)-1-Pyrroline-5-carboxylate + H2O (R03314). Non-enzymatic.
3) L-Glutamate 5-semialdehyde <=> L-Glutamate. L-Glutamate 5-semialdehyde + NADP+ + H2O <=> L-Glutamate + NADPH + H+ (R13148, EC 1.2.1.88). Catalysed by RHH-type transcriptional regulator, proline utilization regulon repressor / proline dehydrogenase / delta 1-pyrroline-5-carboxylate dehydrogenase: B5V46_10205.

Reaction sequence 50
1) UDP-glucose <=> UDP-glucuronate. UDP-glucose + H2O + 2 NAD+ <=> UDP-glucuronate + 2 NADH + 2 H+ (R00286, EC 1.1.1.22). Catalysed by UDPglucose 6-dehydrogenase: B5V46_02845.
2) UDP-glucuronate <=> UDP-D-galacturonate (R01385, EC 5.1.3.6). Catalysed by UDP-glucuronate 4-epimerase: B5V46_11725.

Reaction sequence 51 (genes listed for only part of it)
1) Palmitoyl-CoA <=> trans-Hexadec-2-enoyl-CoA. Palmitoyl-CoA + FAD <=> trans-Hexadec-2-enoyl-CoA + FADH2 (R01279, EC 1.3.8.7). Catalysed by acyl-CoA dehydrogenase: B5V46_07915, B5V46_16990.
2) trans-Hexadec-2-enoyl-CoA <=> (S)-3-Hydroxyhexadecanoyl-CoA. (S)-3-Hydroxyhexadecanoyl-CoA <=> trans-Hexadec-2-enoyl-CoA + H2O (R04738, EC 4.2.1.17). Catalysed by 3-hydroxyacyl-CoA dehydrogenase / enoyl-CoA hydratase / 3-hydroxybutyryl-CoA epimerase: B5V46_12550.
3) (S)-3-Hydroxyhexadecanoyl-CoA <=> 3-Oxopalmitoyl-CoA. (S)-3-Hydroxyhexadecanoyl-CoA + NAD+ <=> 3-Oxopalmitoyl-CoA + NADH + H+ (R04737, EC 1.1.1.35). Catalysed by 3-hydroxyacyl-CoA dehydrogenase / enoyl-CoA hydratase / 3-hydroxybutyryl-CoA epimerase: B5V46_12550; 3-hydroxyacyl-CoA dehydrogenase: B5V46_05355.
4) 3-Oxopalmitoyl-CoA <=> Tetradecanoyl-CoA + Acetyl-CoA. Reaction R03991. No gene is listed for this step.
5) Tetradecanoyl-CoA <=> trans-Tetradec-2-enoyl-CoA. Tetradecanoyl-CoA + FAD <=> trans-Tetradec-2-enoyl-CoA + FADH2 (R03990, EC 1.3.8.7). Catalysed by acyl-CoA dehydrogenase: B5V46_07915, B5V46_16990.
6) trans-Tetradec-2-enoyl-CoA <=> (S)-3-Hydroxytetradecanoyl-CoA. (S)-3-Hydroxytetradecanoyl-CoA <=> trans-Tetradec-2-enoyl-CoA + H2O (R04740, EC 4.2.1.17). Catalysed by 3-hydroxyacyl-CoA dehydrogenase / enoyl-CoA hydratase / 3-hydroxybutyryl-CoA epimerase: B5V46_12550.
7) (S)-3-Hydroxytetradecanoyl-CoA <=> 3-Oxotetradecanoyl-CoA. (S)-3-Hydroxytetradecanoyl-CoA + NAD+ <=> 3-Oxotetradecanoyl-CoA + NADH (R04739, EC 1.1.1.35). Catalysed by 3-hydroxyacyl-CoA dehydrogenase / enoyl-CoA hydratase / 3-hydroxybutyryl-CoA epimerase: B5V46_12550; 3-hydroxyacyl-CoA dehydrogenase: B5V46_05355.
8) 3-Oxotetradecanoyl-CoA <=> Lauroyl-CoA + Acetyl-CoA. Reaction R03858. No gene is listed for this step.
9) Lauroyl-CoA <=> 2-trans-Dodecenoyl-CoA. Lauroyl-CoA + FAD <=> 2-trans-Dodecenoyl-CoA + FADH2 (R03857, EC 1.3.8.7). Catalysed by acyl-CoA dehydrogenase: B5V46_07915, B5V46_16990.
10) 2-trans-Dodecenoyl-CoA <=> (S)-3-Hydroxydodecanoyl-CoA. (S)-3-Hydroxydodecanoyl-CoA <=> 2-trans-Dodecenoyl-CoA + H2O (R04170, EC 4.2.1.17). Catalysed by 3-hydroxyacyl-CoA dehydrogenase / enoyl-CoA hydratase / 3-hydroxybutyryl-CoA epimerase: B5V46_12550.
11) (S)-3-Hydroxydodecanoyl-CoA <=> 3-Oxododecanoyl-CoA. (S)-3-Hydroxydodecanoyl-CoA + NAD+ <=> 3-Oxododecanoyl-CoA + NADH + H+ (R04741, EC 1.1.1.35). Catalysed by 3-hydroxyacyl-CoA dehydrogenase / enoyl-CoA hydratase / 3-hydroxybutyryl-CoA epimerase: B5V46_12550; 3-hydroxyacyl-CoA dehydrogenase: B5V46_05355.
12) 3-Oxododecanoyl-CoA <=> Decanoyl-CoA + Acetyl-CoA. Reaction R04742. No gene is listed for this step.
13) Decanoyl-CoA <=> trans-Dec-2-enoyl-CoA. Decanoyl-CoA + FAD <=> trans-Dec-2-enoyl-CoA + FADH2 (R04754, EC 1.3.8.7). Catalysed by acyl-CoA dehydrogenase: B5V46_07915, B5V46_16990.
14) trans-Dec-2-enoyl-CoA <=> (S)-Hydroxydecanoyl-CoA. (S)-Hydroxydecanoyl-CoA <=> trans-Dec-2-enoyl-CoA + H2O (R04744, EC 4.2.1.17). Catalysed by 3-hydroxyacyl-CoA dehydrogenase / enoyl-CoA hydratase / 3-hydroxybutyryl-CoA epimerase: B5V46_12550.
15) (S)-Hydroxydecanoyl-CoA <=> 3-Oxodecanoyl-CoA. (S)-Hydroxydecanoyl-CoA + NAD+ <=> 3-Oxodecanoyl-CoA + NADH + H+ (R04743, EC 1.1.1.35). Catalysed by 3-hydroxyacyl-CoA dehydrogenase: B5V46_05355.
16) 3-Oxodecanoyl-CoA <=> Octanoyl-CoA + Acetyl-CoA. Reaction R03778. No gene is listed for this step.
17) Octanoyl-CoA <=> trans-Oct-2-enoyl-CoA. Octanoyl-CoA + FAD <=> trans-Oct-2-enoyl-CoA + FADH2 (R03777, EC 1.3.8.7). Catalysed by acyl-CoA dehydrogenase: B5V46_07915, B5V46_16990.
18) trans-Oct-2-enoyl-CoA <=> (S)-3-Hydroxyoctanoyl-CoA. (S)-3-Hydroxyoctanoyl-CoA <=> trans-Oct-2-enoyl-CoA + H2O (R04746, EC 4.2.1.17). Catalysed by 3-hydroxyacyl-CoA dehydrogenase / enoyl-CoA hydratase / 3-hydroxybutyryl-CoA epimerase: B5V46_12550.
19) (S)-3-Hydroxyoctanoyl-CoA <=> 3-Oxooctanoyl-CoA. (S)-3-Hydroxyoctanoyl-CoA + NAD+ <=> 3-Oxooctanoyl-CoA + NADH + H+ (R04745, EC 1.1.1.35). Catalysed by 3-hydroxyacyl-CoA dehydrogenase / enoyl-CoA hydratase / 3-hydroxybutyryl-CoA epimerase: B5V46_12550; 3-hydroxyacyl-CoA dehydrogenase: B5V46_05355.
20) 3-Oxooctanoyl-CoA <=> Hexanoyl-CoA + Acetyl-CoA. Reaction R04747. No gene is listed for this step.
21) Hexanoyl-CoA <=> trans-Hex-2-enoyl-CoA. Hexanoyl-CoA + FAD <=> trans-Hex-2-enoyl-CoA + FADH2 (R04751, EC 1.3.8.1, 1.3.8.7). Catalysed by butyryl-CoA dehydrogenase: B5V46_18375; acyl-CoA dehydrogenase: B5V46_07915, B5V46_16990.
22) trans-Hex-2-enoyl-CoA <=> (S)-Hydroxyhexanoyl-CoA. (S)-Hydroxyhexanoyl-CoA <=> trans-Hex-2-enoyl-CoA + H2O (R04749, EC 4.2.1.17). Catalysed by 3-hydroxyacyl-CoA dehydrogenase / enoyl-CoA hydratase / 3-hydroxybutyryl-CoA epimerase: B5V46_12550.
23) (S)-Hydroxyhexanoyl-CoA <=> 3-Oxohexanoyl-CoA. (S)-Hydroxyhexanoyl-CoA + NAD+ <=> 3-Oxohexanoyl-CoA + NADH + H+ (R04748, EC 1.1.1.35). Catalysed by 3-hydroxyacyl-CoA dehydrogenase / enoyl-CoA hydratase / 3-hydroxybutyryl-CoA epimerase: B5V46_12550; 3-hydroxyacyl-CoA dehydrogenase: B5V46_05355.
24) 3-Oxohexanoyl-CoA <=> Butanoyl-CoA + Acetyl-CoA. Acetyl-CoA + Butanoyl-CoA <=> CoA + 3-Oxohexanoyl-CoA (R01177, EC 2.3.1.9). Catalysed by acetyl-CoA C-acetyltransferase: B5V46_11965, B5V46_12545, B5V46_17425, B5V46_18150, B5V46_18380.
25) Butanoyl-CoA <=> Crotonoyl-CoA. Butanoyl-CoA + FAD <=> FADH2 + Crotonoyl-CoA (R01175, EC 1.3.8.1, 1.3.8.7). Catalysed by butyryl-CoA dehydrogenase: B5V46_18375; acyl-CoA dehydrogenase: B5V46_07915, B5V46_16990.
26) Crotonoyl-CoA <=> (S)-3-Hydroxybutanoyl-CoA. (S)-3-Hydroxybutanoyl-CoA <=> Crotonoyl-CoA + H2O (R03026, EC 4.2.1.150, 4.2.1.17). Catalysed by short-chain-enoyl-CoA hydratase: B5V46_16615; 3-hydroxyacyl-CoA dehydrogenase / enoyl-CoA hydratase / 3-hydroxybutyryl-CoA epimerase: B5V46_12550.
27) (S)-3-Hydroxybutanoyl-CoA <=> Acetoacetyl-CoA. (S)-3-Hydroxybutanoyl-CoA + NAD+ <=> Acetoacetyl-CoA + NADH + H+ (R01975, EC 1.1.1.35). Catalysed by 3-hydroxyacyl-CoA dehydrogenase / enoyl-CoA hydratase / 3-hydroxybutyryl-CoA epimerase: B5V46_12550; 3-hydroxyacyl-CoA dehydrogenase: B5V46_05355.
28) Acetoacetyl-CoA <=> Acetyl-CoA. Reaction R00238 (B5V46_11965, B5V46_12545, B5V46_17425, B5V46_18150, B5V46_18380), as in step 1 of reaction sequence 2.

Reaction sequence 52 (genes listed for only part of it)
1) Acetyl-CoA <=> Malonyl-CoA. Reaction R00742 (B5V46_05210, B5V46_11885, B5V46_01020, B5V46_05215), as in step 1 of reaction sequence 32.
2) Malonyl-CoA <=> 3-Oxopropanoate. Reaction R00740. No gene is listed for this step.
3) 3-Oxopropanoate <=> 3-Hydroxypropanoate. Reaction R09289. No gene is listed for this step.
4) 3-Hydroxypropanoate <=> 3-Hydroxypropionyl-CoA. Reaction R09286. No gene is listed for this step.
5) 3-Hydroxypropionyl-CoA <=> Propenoyl-CoA. 3-Hydroxypropionyl-CoA <=> Propenoyl-CoA + H2O (R03045, EC 4.2.1.17). Catalysed by 3-hydroxyacyl-CoA dehydrogenase / enoyl-CoA hydratase / 3-hydroxybutyryl-CoA epimerase: B5V46_12550.
6) Propenoyl-CoA <=> Propanoyl-CoA. Propanoyl-CoA + NADP+ <=> Propenoyl-CoA + NADPH + H+ (R00919, EC 1.3.1.-). Catalysed by acrylyl-CoA reductase (NADPH): B5V46_10665.
7) Propanoyl-CoA <=> (S)-Methylmalonyl-CoA. Reaction R01859 (B5V46_08760, B5V46_08735), as in step 12 of reaction sequence 2.
8) (S)-Methylmalonyl-CoA <=> (R)-Methylmalonyl-CoA. Reaction R02765 (B5V46_12140), as in step 13 of reaction sequence 2.
9) (R)-Methylmalonyl-CoA <=> Succinyl-CoA. Reaction R00833 (B5V46_08775), as in step 14 of reaction sequence 2.
10) Succinyl-CoA <=> Succinate. Reaction R00406. No gene is listed for this step.
11) Succinate <=> Fumarate. Reaction R02164 (B5V46_04510, B5V46_04525, B5V46_04500, B5V46_04505), as in step 8 of reaction sequence 4.
12) Fumarate <=> (S)-Malate. Reaction R01082 (B5V46_14150), as in step 9 of reaction sequence 4.
13) (S)-Malate <=> L-Malyl-CoA. Reaction R00406. No gene is listed for this step.
14) L-Malyl-CoA <=> Acetyl-CoA + Glyoxylate. Reaction R00473 (B5V46_11900), as in step 10 of reaction sequence 2.
15) From the product of step 6: Propanoyl-CoA <=> L-erythro-3-Methylmalyl-CoA. Reaction R00934 (B5V46_11900), as in step 9 of reaction sequence 2.
16) L-erythro-3-Methylmalyl-CoA <=> 2-Methylfumaryl-CoA. Reaction R05076 (B5V46_04490), as in step 8 of reaction sequence 2.
17) 2-Methylfumaryl-CoA <=> 3-Methylfumaryl-CoA. Reaction R09283. No gene is listed for this step.
18) 3-Methylfumaryl-CoA <=> (3S)-Citramalyl-CoA. Reaction R09282. No gene is listed for this step.
19) (3S)-Citramalyl-CoA <=> Acetyl-CoA + Pyruvate (R00237, EC 4.1.3.25). Catalysed by malyl-CoA/(S)-citramalyl-CoA lyase: B5V46_11900.

Reaction sequence 53 (genes listed for only part of it)
1) Uroporphyrinogen III <=> Precorrin 2. 2 S-Adenosyl-L-methionine + Uroporphyrinogen III <=> 2 S-Adenosyl-L-homocysteine + Precorrin 2 (R03194, EC 2.1.1.107). Catalysed by uroporphyrin-III C-methyltransferase / precorrin-2 dehydrogenase / sirohydrochlorin ferrochelatase: B5V46_07565; uroporphyrin-III C-methyltransferase: B5V46_10790.
2) Precorrin 2 <=> Sirohydrochlorin. Precorrin 2 + NAD+ <=> Sirohydrochlorin + NADH + H+ (R03947, EC 1.3.1.76). Catalysed by uroporphyrin-III C-methyltransferase / precorrin-2 dehydrogenase / sirohydrochlorin ferrochelatase: B5V46_07565.
3) Sirohydrochlorin <=> Cobalt-sirohydrochlorin. Reaction R05807. No gene is listed for this step.
4) Cobalt-sirohydrochlorin <=> Cobalt-factor III. Cobalt-sirohydrochlorin + S-Adenosyl-L-methionine <=> Cobalt-factor III + S-Adenosyl-L-homocysteine (R05808, EC 2.1.1.151). Catalysed by precorrin-2/cobalt-factor-2 C20-methyltransferase: B5V46_10755.
5) Cobalt-factor III <=> Cobalt-precorrin 4. S-Adenosyl-L-methionine + Cobalt-factor III + Reduced acceptor <=> S-Adenosyl-L-homocysteine + Cobalt-precorrin 4 + Acceptor (R11580, EC 2.1.1.272). Catalysed by precorrin-3B C17-methyltransferase / cobalt-factor III methyltransferase: B5V46_10760.
6) Cobalt-precorrin 4 <=> Cobalt-precorrin 5A. Cobalt-precorrin 4 + S-Adenosyl-L-methionine <=> Cobalt-precorrin 5A + S-Adenosyl-L-homocysteine (R05810, EC 2.1.1.271). Catalysed by precorrin-4/cobalt-precorrin-4 C11-methyltransferase: B5V46_10780.
7) Cobalt-precorrin 5A <=> Cobalt-precorrin 5B. Cobalt-precorrin 5A + H2O <=> Cobalt-precorrin 5B + Acetaldehyde (R07772, EC 3.7.1.12). Catalysed by cobalt-precorrin 5A hydrolase: B5V46_10775.
8) Cobalt-precorrin 5B <=> Cobalt-precorrin 6. Reaction R07773. No gene is listed for this step.
9) Cobalt-precorrin 6 <=> Cobalt-dihydro-precorrin 6. Cobalt-precorrin 6 + NADH + H+ <=> Cobalt-dihydro-precorrin 6 + NAD+ (R05812, EC 1.3.1.106). Catalysed by precorrin-6A/cobalt-precorrin-6A reductase: B5V46_10765.
10) Cobalt-dihydro-precorrin 6 <=> Cobalt-precorrin 7. Cobalt-dihydro-precorrin 6 + S-Adenosyl-L-methionine <=> Cobalt-precorrin 7 + S-Adenosyl-L-homocysteine + CO2 (R07774, EC 2.1.1.196). Catalysed by precorrin-6B C5,15-methyltransferase / cobalt-precorrin-6B C5,C15-methyltransferase: B5V46_10770.
11) Cobalt-precorrin 7 <=> Cobalt-precorrin 8. Cobalt-precorrin 7 + S-Adenosyl-L-methionine <=> Cobalt-precorrin 8 + S-Adenosyl-L-homocysteine (R07775, EC 2.1.1.289). Catalysed by precorrin-6B C5,15-methyltransferase / cobalt-precorrin-6B C5,C15-methyltransferase: B5V46_10770.
12) Cobalt-precorrin 8 <=> Cobyrinate (R05814, EC 5.4.99.60). Catalysed by precorrin-8X/cobalt-precorrin-8 methylmutase: cobH (B5V46_10750).
13) Cobyrinate <=> Cob(II)yrinate a,c diamide. Cobyrinate + 2 L-Glutamine + 2 ATP + 2 H2O <=> Cob(II)yrinate a,c diamide + 2 L-Glutamate + 2 ADP + 2 Orthophosphate (R05815, EC 6.3.5.11). Catalysed by cobyrinic acid a,c-diamide synthase: B5V46_10785.

Reaction sequence 54 (genes listed for only part of it)
1) GTP <=> Formamidopyrimidine nucleoside triphosphate. GTP + H2O <=> Formamidopyrimidine nucleoside triphosphate (R00428, EC 3.5.4.16). Catalysed by GTP cyclohydrolase IB: B5V46_03990.
2) Formamidopyrimidine nucleoside triphosphate <=> 2,5-Diaminopyrimidine nucleoside triphosphate. Formamidopyrimidine nucleoside triphosphate + H2O <=> 2,5-Diaminopyrimidine nucleoside triphosphate + Formate (R05046, EC 3.5.4.16). Catalysed by GTP cyclohydrolase IB: B5V46_03990.
3) 2,5-Diaminopyrimidine nucleoside triphosphate <=> 2,5-Diamino-6-(5'-triphosphoryl-3',4'-trihydroxy-2'-oxopentyl)-amino-4-oxopyrimidine (R05048, EC 3.5.4.16). Catalysed by GTP cyclohydrolase IB: B5V46_03990.
4) 2,5-Diamino-6-(5'-triphosphoryl-3',4'-trihydroxy-2'-oxopentyl)-amino-4-oxopyrimidine <=> 7,8-Dihydroneopterin 3'-triphosphate. 7,8-Dihydroneopterin 3'-triphosphate + H2O <=> 2,5-Diamino-6-(5'-triphosphoryl-3',4'-trihydroxy-2'-oxopentyl)-amino-4-oxopyrimidine (R04639, EC 3.5.4.16). Catalysed by GTP cyclohydrolase IB: B5V46_03990.
5) 7,8-Dihydroneopterin 3'-triphosphate <=> Dihydroneopterin phosphate. Reaction R04638. No gene is listed for this step.
6) Dihydroneopterin phosphate <=> 7,8-Dihydroneopterin. Reaction R04621. No gene is listed for this step.
  Alternative to steps 5-6: 7,8-Dihydroneopterin 3'-triphosphate <=> 7,8-Dihydroneopterin. 7,8-Dihydroneopterin 3'-triphosphate + 3 H2O <=> 7,8-Dihydroneopterin + 3 Orthophosphate (R04620, EC 3.1.3.1). Catalysed by alkaline phosphatase: B5V46_07230.

The pathway described above: Metabolic pathways - Rhodovulum sp. MB263
KEGG pathway rhm01100
